One subsystem of LPL_RA7 (Devlin-Moyer/macaw), a genome-scale metabolic model of Lactiplantibacillus plantarum WCFS1: 5 reactions and 4 genes.

- D-glucose-6-phosphate <=> beta-D-fructofuranose 6-phosphate in the system. phosphoglucose isomerase;glucose-6-phosphate isomerase;Glucose-6-phosphate isomerase;glucose 6-phosphate isomerase;phosphohexose isomerase (EC 5.3.1.9), encoded by lp_2502.
- beta-D-fructofuranose 6-phosphate + L-glutamine <=> D-Glucosamine phosphate + L-glutamate in the system. L-glutaminemdashD-fructose-6-phosphate aminotransferase;glutamine:fructose-6-phosphate amidotransferase;D-glucosamine-6-phosphate synthase;glucosamine:fructose-6-phosphate aminotransferase;glucosamine-fructose-6-phosphate aminotransferase (EC 2.6.1.16), encoded by lp_0822.
- D-Glucosamine phosphate <=> D-glucosamine 1-phosphate in the system. phosphoglucosamine mutase (EC 5.4.2.10), encoded by lp_0820.
- acetyl-CoA + D-glucosamine 1-phosphate => CoA + N-acetyl-alpha-D-glucosamine 1-phosphate + H+ in the system. glucosamine-1-phosphate acetyltransferase (EC 2.3.1.157), encoded by lp_0467.
- N-acetyl-alpha-D-glucosamine 1-phosphate + H+ + UTP => diphosphate + UDP-N-acetyl-alpha-D-glucosamine in the system. UDP-N-acetylglucosamine pyrophosphorylase;N-acetylglucosamine-1-phosphate uridyltransferase;N-acetylglucosamine-1-phosphate uridylyltransferase (EC 2.7.7.23), encoded by lp_0467.

Subsystem: UDP-N-acetyl-D-glucosamine biosynthesis I